One subsystem of Generated by homology with MetaCyc database (JunGeng/Microbiota-D3), a genome-scale metabolic model of Streptococcus gordonii str. Challis substr. CH1: 3 reactions and 3 genes.

1. deoxyribose 1,5-phosphomutase;phosphodeoxyribomutase, EC 5.4.2.7
   2-deoxy-alpha-D-ribose 1-phosphate <-> DEOXY-RIBOSE-5P  (system)
   Genes: WP_012000659.1

2. deoxyribose-phosphate aldolase, EC 4.1.2.4
   DEOXY-RIBOSE-5P <-> acetaldehyde + D-glyceraldehyde 3-phosphate  (system)
   Genes: WP_012000492.1

3. acetaldehyde dehydrogenase (acylating);acetaldehyde dehydrogenase (acetylating);acylating aldehyde dehydrogenase, EC 1.2.1.10
   acetaldehyde + CoA + NAD+ <-> acetyl-CoA + NADH + H+  (system)
   Genes: WP_011999661.1

Subsystem: 2'-deoxy-alpha-D-ribose 1-phosphate degradation